One subsystem of 1496.3068.PATRIC.KEGGprot.bhi (csbl/cdifficile_diet_interactions), a genome-scale metabolic model of an organism or community that the file does not name: 19 reactions and 75 genes.
The model file names no subsystems; reactions are grouped by the subsystem or pathway that their identifiers have in BiGG, VMH, KEGG or MetaCyc, so a group may be only a fragment of its pathway.
Identifiers like arf:AR1Y2_1502 are KEGG genes, often of other species, which seem to stand in for this genome's matching genes.

1. Protein-N(pai)-phosphohistidine:sugar N(pai)-phosphotransferase, EC 2.7.1.69
   D-Mannitol + Protein N-pros-phosphohistidine ⇌ 1-O-phosphonato-D-mannitol + Protein histidine  (cytosol)
   Genes: arf:AR1Y2_1502 or esx:ESOMN_v1c03080 or cdf:CD630_23320 or dat:HRM2_08670 or cdc:CD196_2177

2. Protein-N(pai)-phosphohistidine:sugar N(pai)-phosphotransferase, EC 2.7.1.69
   Sorbitol + Protein N-pros-phosphohistidine ⇌ D-mannitol-1-phosphate + Protein histidine  (cytosol)
   Genes: cdc:CD196_0714 or cdf:CD630_24180 or pdc:CDIF630_00883 or pdc:CDIF630_00884 or cdf:CD630_24140 or cdf:CD630_07640 or cdf:CD630_24170

3. D-Mannitol-1-Phosphate:Nad+ 5-Oxidoreductase, EC 1.1.1.140
   NAD + D-mannitol-1-phosphate ⇌ NADH + H+ + 6-O-phosphonato-beta-D-fructofuranose  (cytosol)
   Genes: cdf:CD630_23310

4. ATP:D-fructose 6-phosphotransferase, EC 2.7.1.1, 2.7.1.4
   ATP + D-Fructose ⇌ ADP + H+ + 6-O-phosphonato-beta-D-fructofuranose  (cytosol)
   Genes: cdc:CD196_1726

5. D-mannose-6-phosphate aldose-ketose-isomerase, EC 5.3.1.8
   D-mannose-6-phosphate ⇌ 6-O-phosphonato-beta-D-fructofuranose  (cytosol)
   Genes: cdf:CD630_24910 or pyn:PNA2_1456

6. Diphosphate:Beta-D-Fructose-6-Phosphate 1-Phosphotransferase, EC 2.7.1.90
   PPi + 6-O-phosphonato-beta-D-fructofuranose ⇌ Phosphate + H+ + 1,6-di-O-phosphonato-beta-D-fructofuranose  (cytosol)
   Genes: cdf:CD630_31100

7. D-sorbitol-6-phosphate:NAD 2-oxidoreductase, EC 1.1.1.140
   NAD + D-mannitol-1-phosphate ⇌ NADH + H+ + D-fructose-6-phosphate  (cytosol)
   Genes: cdc:CD196_0715

8. Protein-N(pai)-phosphohistidine:sugar N(pai)-phosphotransferase, EC 2.7.1.69
   D-Fructose + Protein N-pros-phosphohistidine ⇌ D-fructose-1-phosphate + Protein histidine  (cytosol)
   Genes: hli:HLI_15845 or cdc:CD196_2867 or cdf:CD630_25680 or pdc:CDIF630_03298 or cdc:CD196_2334 or tit:Thit_2024 or puf:UFO1_3332 or cdf:CD630_25660 or cdc:CD196_2124 or pdc:CDIF630_03417 or cdf:CD630_02060 or cdf:CD630_30140 or tep:TepRe1_2251 or cdf:CD630_30150 or roc:HF520_02025 or cdf:CD630_25670 or gwc:GWCH70_3394 or cdf:CD630_31340

9. D-Fructose 1-phosphate D-glyceraldehyde-3-phosphate-lyase, EC 4.1.2.13
   D-fructose-1-phosphate ⇌ D-Glyceraldehyde + Glycerone-phosphate  (cytosol)
   Genes: cdc:CD196_2932 or cdc:CD196_0388

10. L-Fuculose-1-Phosphate Lactaldehyde-Lyase, EC 4.1.2.17
   L-Fuculose1-phosphate ⇌ L-Lactaldehyde + Glycerone-phosphate  (cytosol)
   Genes: cdf:CD630_00450 or cdf:CD630_22770

11. Fructose-1-Phosphate Kinase, EC 2.7.1.56
   ATP + D-fructose-1-phosphate ⇌ ADP + H+ + D-fructose-1,6-bisphosphate  (cytosol)
   Genes: cdc:CD196_2125

12. Protein-N(pai)-phosphohistidine:sugar N(pai)-phosphotransferase, EC 2.7.1.69
   beta-D-Mannose + Protein N-pros-phosphohistidine ⇌ D-mannose-6-phosphate + Protein histidine  (cytosol)
   Genes: cdf:CD630_04910 or tep:TepRe1_1697 or cdf:CD630_32770 or cdc:CD196_0955 or pdc:CDIF630_03351 or bcl:ABC4073 or lca:LSEI_2776 or cdf:CD630_02840 or cdf:CD630_30690 or cdf:CD630_32780 or tto:Thethe_01739 or cdf:CD630_30700 or cdf:CD630_04930 or lzh:D1B17_12095 or cdc:CD196_0451 or lcs:LCBD_0389 or lpq:AF91_15385 or cdf:CD630_30670 or abae:CL176_08740 or bcoa:BF29_3047

13. D-Mannose 6-phosphate 1,6-phosphomutase, EC 5.4.2.8
   D-Mannose1-phosphate ⇌ D-mannose-6-phosphate  (cytosol)
   Genes: lmf:LMOf2365_1901

14. Protein-N(pai)-phosphohistidine:sugar N(pai)-phosphotransferase, EC 2.7.1.69
   L-Sorbose + Protein N-pros-phosphohistidine ⇌ L-Sorbose 1P + Protein histidine  (cytosol)
   Genes: cdy:F3K33_23370

15. Mannose-1-Phosphate Guanylyltransferase, EC 2.7.7.13
   D-Mannose1-phosphate + GTP → GDP-mannose + PPi  (cytosol)
   Genes: ful:C4N20_04100 or cdf:CD630_27790 or pyn:PNA2_1456

16. D-Glucitol:NAD+ 2-oxidoreductase, EC 1.1.1.124, 1.1.1.138, 1.1.1.14
   NAD + Sorbitol ⇌ NADH + H+ + D-Fructose  (cytosol)
   Genes: cdc:CD196_2134 or cdf:CD630_23230 or cst:CLOST_0774 or cdf:CD630_04900 or cdf:CD630_23240

17. alpha-D-Glucose aldose-ketose-isomerase, EC 5.3.1.5
   ALPHA-D-GLUCOSE ⇌ D-Fructose  (cytosol)
   Genes: cdf:CD630_30640

18. L-fucose:NAD+ 1-oxidoreductase, EC 1.1.1.122
   L-Fucose + NAD ⇌ L-Fucono-1,5-lactone + NADH + H+  (cytosol)
   Genes: rxy:Rxyl_3006

19. D-Allose-6-Phosphate Aldose-Ketose-Isomerase, EC 5.3.1.-
   D-Allose 6-phosphate ⇌ Allulose 6-phosphate  (cytosol)
   Genes: cdf:CD630_34800 or cdf:CD630_23200 or hor:Hore_17930

Subsystem: Fructose and mannose metabolism